L_lactis_3A (DriesClose/Validation-PaRMMoSaHN): L-isoleucine biosynthesis I (from threonine)
Organism: an organism or community that the file does not name
23 reactions and 12 genes.

- L-Serine => Pyruvate + NH3 in the cytosol. L-serine ammonia-lyase (EC 4.3.1.19, 4.2.1.16), encoded by EABAIN_04440 and EABAIN_04445.
- H+ + 2 Pyruvate => CO2 + ALCTT in the cytosol. pyruvate:pyruvate acetaldehydetransferase (decarboxylating) (EC 2.2.1.6, 4.1.3.18), encoded by (EABAIN_06315 or EABAIN_06475 or EABAIN_11345) and EABAIN_06480.
- ALCTT + TPP <=> Pyruvate + 2-Hydroxyethyl-ThPP in the cytosol. 2-Acetolactate pyruvate-lyase (carboxylating) (EC 2.2.1.6, 4.1.3.18), encoded by (EABAIN_06315 or EABAIN_06475 or EABAIN_11345) and EABAIN_06480.
- H+ + Pyruvate + TPP => CO2 + 2-Hydroxyethyl-ThPP in the cytosol. pyruvate:thiamin diphosphate acetaldehydetransferase (decarboxylating) (EC 2.2.1.6, 4.1.3.18), encoded by EABAIN_00235 and (EABAIN_00240 or EABAIN_06480) and (EABAIN_06315 or EABAIN_06475 or EABAIN_11345).
- 2-Hydroxyethyl-ThPP + 2-Oxobutyrate <=> TPP + 2-Aceto-2-hydroxybutanoate in the cytosol. (S)-2-Aceto-2-hydroxybutanoate pyruvate-lyase (carboxylating) (EC 2.2.1.6, 4.1.3.18), encoded by (EABAIN_06315 or EABAIN_06475 or EABAIN_11345) and EABAIN_06480.
- TPP + (2S)-2-hydroxy-2-methyl-3-oxobutanoate <=> Pyruvate + 2-Hydroxyethyl-ThPP in the cytosol. (S)-2-Acetolactate pyruvate-lyase (carboxylating) (EC 2.2.1.6, 4.1.3.18), encoded by (EABAIN_06315 or EABAIN_06475 or EABAIN_11345) and EABAIN_06480.
- H+ + Pyruvate + 2-Oxobutyrate => CO2 + 2-Aceto-2-hydroxybutanoate in the cytosol. pyruvate:2-oxobutanoate acetaldehydetransferase (decarboxylating) (EC 2.2.1.6, 4.1.3.18), encoded by (EABAIN_06315 or EABAIN_06475 or EABAIN_11345) and EABAIN_06480.
- 2-Aceto-2-hydroxybutanoate <=> (R)-3-Hydroxy-3-methyl-2-oxopentanoate in the cytosol. (S)-2-Aceto-2-hydroxybutanoate:NADP+ oxidoreductase (isomerizing) (EC 1.1.1.86, 1.1.1.89), encoded by EABAIN_06485.
- NADP + 2,3-Dihydroxy-3-methylvalerate <=> H+ + NADPH + (R)-3-Hydroxy-3-methyl-2-oxopentanoate in the cytosol. (R)-2,3-Dihydroxy-3-methylpentanoate:NADP+ oxidoreductase (isomerizing) (EC 1.1.1.86, 1.1.1.89), encoded by EABAIN_06485.
- H+ + NADPH + 2-Aceto-2-hydroxybutanoate <=> NADP + 2,3-Dihydroxy-3-methylvalerate in the cytosol. ketol-acid reductoisomerase (2-Acetolactate) (EC 1.1.1.86, 1.1.1.89), encoded by EABAIN_06485.
- 2,3-Dihydroxy-3-methylvalerate => H2O + 3MOP in the cytosol. (R)-2,3-Dihydroxy-3-methylpentanoate hydro-lyase (EC 4.2.1.9), encoded by EABAIN_06470.
- 2-Oxoglutarate + L-Isoleucine <=> L-Glutamate + 3MOP in the cytosol. L-Isoleucine:2-oxoglutarate aminotransferase (EC 2.6.1.42), encoded by EABAIN_06920.
- 2-Oxoglutarate + L-Leucine <=> L-Glutamate + 4MOP in the cytosol. L-Leucine:2-oxoglutarate aminotransferase (EC 2.6.1.42), encoded by EABAIN_06920.
- 2-Oxoglutarate + L-Valine <=> L-Glutamate + 3-Methyl-2-oxobutanoate in the cytosol. L-Valine:2-oxoglutarate aminotransferase (EC 2.6.1.42), encoded by EABAIN_06920.
- 2,3-Dihydroxy-3-methylvalerate => H2O + (R)-2-Oxo-3-methylpentanoate in the cytosol. dihydroxy-acid dehydratase (2,3-dihydroxy-3-methylpentanoate) (EC 4.2.1.9), encoded by EABAIN_06470.
- H+ + 2 Pyruvate => CO2 + (2S)-2-hydroxy-2-methyl-3-oxobutanoate in the cytosol. pyruvate:pyruvate acetaldehydetransferase (decarboxylating) (EC 2.2.1.6, 4.1.3.18), encoded by (EABAIN_06315 or EABAIN_06475 or EABAIN_11345) and EABAIN_06480.
- NADP + (2R)-2,3-dihydroxy-3-methylbutanoate <=> H+ + NADPH + (2S)-2-hydroxy-2-methyl-3-oxobutanoate in the cytosol. (R)-2,3-Dihydroxy-3-methylbutanoate:NADP+ oxidoreductase (isomerizing) (EC 1.1.1.86, 1.1.1.89), encoded by EABAIN_06485.
- (2S)-2-hydroxy-2-methyl-3-oxobutanoate <=> 2-Oxo-3-hydroxyisovalerate in the cytosol. (S)-2-Acetolactate methylmutase (EC 1.1.1.86, 1.1.1.89), encoded by EABAIN_06485.
- NADP + 2,3-Dihydroxy-isovalerate <=> H+ + NADPH + 2-Oxo-3-hydroxyisovalerate in the cytosol. (R)-2,3-Dihydroxy-3-methylbutanoate:NADP+ oxidoreductase (isomerizing) (EC 1.1.1.86, 1.1.1.89), encoded by EABAIN_06485.
- H+ + ALCTT + NADPH => NADP + 2,3-Dihydroxy-isovalerate in the cytosol. 2,3-Dihydroxy-3-methylbutanoate:NADP+ oxidoreductase (isomerizing) (EC 1.1.1.86, 1.1.1.89), encoded by EABAIN_06485.
- 2,3-Dihydroxy-isovalerate => H2O + 3-Methyl-2-oxobutanoate in the cytosol. 2,3-Dihydroxy-3-methylbutanoate hydro-lyase (EC 4.2.1.9), encoded by EABAIN_06470.
- L-Threonine => NH3 + 2-Oxobutyrate in the cytosol. L-threonine ammonia-lyase (2-oxobutanoate-forming) (EC 4.3.1.19, 4.2.1.16), encoded by EABAIN_06490.
- (2R)-2,3-dihydroxy-3-methylbutanoate => H2O + 3-Methyl-2-oxobutanoate in the cytosol. (R)-2,3-Dihydroxy-3-methylbutanoate hydro-lyase (EC 4.2.1.9), encoded by EABAIN_06470.

Genes: EABAIN_06315, EABAIN_06475, EABAIN_11345, EABAIN_06480, EABAIN_00235, EABAIN_00240, EABAIN_04440, EABAIN_04445, EABAIN_06490, EABAIN_06920, EABAIN_06470, EABAIN_06485